SRR9222438.asm1 (Gibbons-Lab/2021_microbiome_course_data): Folate Metabolism
Organism: an organism or community that the file does not name
15 reactions and 13 genes.
The model file names no subsystems; reactions are grouped by the subsystem or pathway that their identifiers have in BiGG, VMH, KEGG or MetaCyc, so a group may be only a fragment of its pathway.

1. Alkaline phosphatase  Dihydroneopterin (AKP1), EC 3.1.3.1
   2-Amino-4-hydroxy-6-(erythro-1,2,3-trihydroxypropyl)dihydropteridine triphosphate + 3 H2O → Dihydroneopterin + 2 H+ + 3 Phosphate  (cytosol)
   Genes: k141_16_73

2. Glycolaldehyde dehydrogenase (GCALDD), EC 1.2.1.21
   Glycolaldehyde + H2O + NAD+ → Glycolate + 2 H+ + NADH  (cytosol)
   Genes: k141_18_30

3. 2-amino-4-hydroxy-6-hydroxymethyldihydropteridine diphosphokinase (HPPK)
   2 Amino 4 hydroxy 6 hydroxymethyl 7 8 dihydropteridine + ATP → 2 Amino 4 hydroxy 6 hydroxymethyl 7 8 dihydropteridine diphosphate + AMP + H+  (cytosol)
   Genes: k141_43_243 or k141_43_244

4. Dihydropteroate synthase (FOLD3), EC 2.5.1.15
   2 Amino 4 hydroxy 6 hydroxymethyl 7 8 dihydropteridine diphosphate + 4-Aminobenzoate → Dihydropteroate + Diphosphate  (cytosol)
   Genes: k141_43_243

5. 5 formethyltetrahydrofolate cyclo ligase (FTHFCL), EC 6.3.3.2
   5-Formyltetrahydrofolate + ATP → ADP + 5,10-Methenyltetrahydrofolate + Phosphate  (cytosol)
   Genes: k141_43_219

6. Methenyltetrahydrofolate cyclohydrolase (MTHFC), EC 1.5.1.15, 3.5.4.9
   H2O + 5,10-Methenyltetrahydrofolate ⇌ 10-Formyltetrahydrofolate + H+  (cytosol)
   Genes: k141_13_76 or k141_37_110 or k141_37_111

7. Formyltetrahydrofolate deformylase (FTHFD), EC 3.5.1.10
   10-Formyltetrahydrofolate + H2O → Formate + H+ + 5,6,7,8-Tetrahydrofolate  (cytosol)
   Genes: k141_44_14

8. Formate-tetrahydrofolate ligase (FTHFLi), EC 6.3.4.3
   ATP + Formate + 5,6,7,8-Tetrahydrofolate → 10-Formyltetrahydrofolate + ADP + Phosphate  (cytosol)
   Genes: k141_37_110 or k141_37_111

9. Glycine Cleavage System (GLYCL), EC 1.4.4.2, 1.8.1.4, 2.1.2.10
   Glycine + NAD+ + 5,6,7,8-Tetrahydrofolate → CO2 + 5,10-Methylenetetrahydrofolate + NADH + Ammonium  (cytosol)
   Genes: k141_47_54

10. Methylenetetrahydrofolate dehydrogenase (NADP) (MTHFD), EC 1.5.1.5
   5,10-Methylenetetrahydrofolate + NADP+ ⇌ 5,10-Methenyltetrahydrofolate + NADPH  (cytosol)
   Genes: k141_37_110 or k141_37_111

11. Methenyltetrahydrofolate cyclohydrolase (MTHFC_1), EC 1.5.1.15, 3.5.4.9
   H2O + 5,10-Methenyltetrahydrofolate → 10-Formyltetrahydrofolate + H+  (cytosol)
   Genes: k141_37_111

12. Tetrahydrofolate aminomethyltransferase (THFAT), EC 2.1.2.10
   H2O + 5,10-Methenyltetrahydrofolate → 5-Formyltetrahydrofolate + H+  (cytosol)
   Genes: k141_13_23

13. Methylenetetrahydrofolate dehydrogenase  NAD (MTHFD2i), EC 1.5.1.15
   5,10-Methylenetetrahydrofolate + NAD+ → 5,10-Methenyltetrahydrofolate + NADH  (cytosol)
   Genes: k141_37_111

14. 5,10-methylenetetrahydrofolate reductase (NADH) (MTHFR2), EC 1.5.1.20
   2 H+ + 5,10-Methylenetetrahydrofolate + NADH → 5-Methyltetrahydrofolate + NAD+  (cytosol)
   Genes: k141_30_27

15. 5 10 methylenetetrahydrofolatereductase  NADPH (MTHFR3), EC 1.5.1.20
   2 H+ + 5,10-Methylenetetrahydrofolate + NADPH → 5-Methyltetrahydrofolate + NADP+  (cytosol)
   Genes: k141_30_27 or k141_30_29

Genes: k141_16_73, k141_43_243, k141_43_219, k141_44_14, k141_37_110, k141_37_111, k141_18_30, k141_47_54, k141_43_244, k141_13_76, k141_30_27, k141_30_29, k141_13_23